EMBL GEMs Thiobacimonas profunda JLT2016: Pyruvate metabolism
Organism: Thiobacimonas profunda JLT2016
9 reactions and 13 genes.
The model file names no subsystems; reactions are grouped by the subsystem or pathway that their identifiers have in BiGG, VMH, KEGG or MetaCyc, so a group may be only a fragment of its pathway.

- Acetate + ATP <-> Acetyl phosphate + ADP in the cytosol. Acetate kinase (EC 2.7.2.15), encoded by WP_076624022.1 or WP_076625169.1.
- Acetyl-CoA + Phosphate <-> Acetyl phosphate + CoA in the cytosol. Phosphotransacetylase (EC 2.3.1.8), encoded by WP_076623485.1.
- Acetate + ATP + CoA -> Acetyl-CoA + AMP + Diphosphate in the cytosol. Acetyl-CoA synthetase (EC 6.2.1.1), encoded by WP_076622367.1 or WP_076624678.1 or WP_076624953.1.
- Acetate + Succinyl-CoA <-> Acetyl-CoA + Succinate in the cytosol. Succinyl-CoA:acetate CoA transferase (EC 2.8.3.18), encoded by WP_076623662.1.
- Acetol + H+ + NADPH -> (S)-Propane-1,2-diol + NADP+ in the cytosol. Aldose reductase (acetol), no gene assigned.
- Reduced glutathione + D-Lactaldehyde + NAD+ <-> H+ + (R)-S-Lactoylglutathione + NADH in the cytosol. D-Lactaldehyde NAD+ oxidoreductase (glutathione-formylating), encoded by WP_076622874.1.
- H+ + Oxaloacetate -> CO2 + Pyruvate in the cytosol. Oxaloacetate decarboxylase (EC 4.1.1.3), encoded by WP_076625429.1.
- Acetaldehyde + H+ + NADH -> Ethanol + NAD+ in the cytosol. Alcohol dehydrogenase  reverse rxn  acetaldehyde   ethanol (EC 1.1.1.71), encoded by WP_076622437.1 or WP_076624481.1 or WP_076625163.1.
- Ethanol + NAD+ <-> Acetaldehyde + H+ + NADH in the cytosol. Alcohol dehydrogenase (ethanol) (EC 1.1.1.71), encoded by WP_076622437.1 or WP_076622874.1 or WP_076624377.1 or WP_076624481.1 or WP_076625163.1.

Genes: WP_076624022.1, WP_076625169.1, WP_076622367.1, WP_076624678.1, WP_076624953.1, WP_076622437.1, WP_076624481.1, WP_076625163.1, WP_076622874.1, WP_076624377.1, WP_076625429.1, WP_076623485.1, WP_076623662.1